Fatty Acid Degradation in Ectopseudomonas mendocina ymp
Subsystem of KBase model GCF_000016565.1, a genome-scale metabolic model of Ectopseudomonas mendocina ymp. It holds 7 reactions and 20 genes.
The model file names no subsystems; reactions are grouped by the subsystem or pathway that their identifiers have in BiGG, VMH, KEGG or MetaCyc, so a group may be only a fragment of its pathway.

1. (S)-3-Hydroxybutanoyl-CoA:NAD+ oxidoreductase, EC 1.1.1.211, 1.1.1.35
   NAD + (S)-3-Hydroxybutyryl-CoA ⇌ NADH + H+ + Acetoacetyl-CoA  (cytosol)
   Genes: PMEN_RS07920 and PMEN_RS10275 and PMEN_RS02480 and PMEN_RS01895 and PMEN_RS06900 and PMEN_RS13065

2. Acetyl-CoA:acetyl-CoA C-acetyltransferase, EC 2.3.1.9
   2 Acetyl-CoA ⇌ CoA + Acetoacetyl-CoA  (cytosol)
   Genes: (PMEN_RS18420 and PMEN_RS19215 and PMEN_RS03695 and PMEN_RS18090 and PMEN_RS07925 and PMEN_RS13070 and PMEN_RS16265 and PMEN_RS10280 and PMEN_RS05700 and PMEN_RS08660) or (PMEN_RS18420 and PMEN_RS19215 and PMEN_RS03695 and PMEN_RS18090 and PMEN_RS07925 and PMEN_RS13070 and PMEN_RS16265 and PMEN_RS10280 and PMEN_RS05700 and PMEN_RS08660)

3. acyl-CoA dehydrogenase (octanoyl-CoA)
   NADH + H+ + (2E)-Octenoyl-CoA → NAD + Octanoyl-CoA  (cytosol)
   Genes: PMEN_RS08650 and PMEN_RS13305

4. acyl-CoA dehydrogenase (tetradecanoyl-CoA)
   NADH + H+ + (2E)-Tetradecenoyl-CoA → NAD + Myristoyl-CoA  (cytosol)
   Genes: PMEN_RS08650 and PMEN_RS13305

5. (S)-3-Hydroxybutanoyl-CoA 3-epimerase, EC 5.1.2.3
   (S)-3-Hydroxybutyryl-CoA ⇌ (R)-3-Hydroxybutanoyl-CoA  (cytosol)
   Genes: PMEN_RS01895 and PMEN_RS13065 and PMEN_RS07920

6. (S)-3-Hydroxybutanoyl-CoA hydro-lyase, EC 4.2.1.-, 4.2.1.17, 4.2.1.55
   (S)-3-Hydroxybutyryl-CoA ⇌ H2O + Crotonyl-CoA  (cytosol)
   Genes: PMEN_RS16435 and PMEN_RS07920 and PMEN_RS01895

7. Butanoyl-CoA:oxygen 2-oxidoreductase, EC 1.3.3.6, 1.3.8.1, 1.3.99.-
   Crotonyl-CoA + FADH2 → FAD + H+ + Butyryl-CoA  (cytosol)
   Genes: PMEN_RS10265

Genes: PMEN_RS07920, PMEN_RS10275, PMEN_RS02480, PMEN_RS01895, PMEN_RS06900, PMEN_RS13065, PMEN_RS18420, PMEN_RS19215, PMEN_RS03695, PMEN_RS18090, PMEN_RS07925, PMEN_RS13070, PMEN_RS16265, PMEN_RS10280, PMEN_RS05700, PMEN_RS08660, PMEN_RS08650, PMEN_RS13305, PMEN_RS10265, PMEN_RS16435